# Cardiolipin Biosynthesis CL(22:5(4Z,7Z,10Z,13Z,16Z)/18:0/16:0/14:0) (SMP0319226)

Organism: Mus musculus
Category: Metabolite Pathway / Metabolic

## Summary
Cardiolipin (CL) is an important component of the inner mitochondrial membrane where it constitutes about 20% of the total lipid composition. It is essential for the optimal function of numerous enzymes that are involved in mitochondrial energy metabolism (Wikipedia). Cardiolipin biosynthesis occurs mainly in the mitochondria, but there also exists an alternative synthesis route for CDP-diacylglycerol that takes place in the endoplasmic reticulum. This second route may supplement this pathway. All membrane-localized enzymes are coloured dark green in the image. First, dihydroxyacetone phosphate (or glycerone phosphate) from glycolysis is used by the cytosolic enzyme glycerol-3-phosphate dehydrogenase [NAD(+)] to synthesize sn-glycerol 3-phosphate. Second, the mitochondrial outer membrane enzyme glycerol-3-phosphate acyltransferase esterifies an acyl-group to the sn-1 position of sn-glycerol 3-phosphate to form 1-acyl-sn-glycerol 3-phosphate (lysophosphatidic acid or LPA). Third, the enzyme 1-acyl-sn-glycerol-3-phosphate acyltransferase converts LPA into phosphatidic acid (PA or 1,2-diacyl-sn-glycerol 3-phosphate) by esterifying an acyl-group to the sn-2 position of the glycerol backbone. PA is then transferred to the inner mitochondrial membrane to continue cardiolipin synthesis. Fourth, magnesium-dependent phosphatidate cytidylyltransferase catalyzes the conversion of PA into CDP-diacylglycerol. Fifth, CDP-diacylglycerol--glycerol-3-phosphate 3-phosphatidyltransferase synthesizes phosphatidylglycerophosphate (PGP). Sixth, phosphatidylglycerophosphatase and protein-tyrosine phosphatase dephosphorylates PGP to form phosphatidylglycerol (PG). Last, cardiolipin synthase catalyzes the synthesis of cardiolipin by transferring a phosphatidyl group from a second CDP-diacylglycerol to PG. It requires a divalent metal cation cofactor.

## Reactions among these elements
1. Dihydroxyacetone phosphate + NADH => Glycerol 3-phosphate + NAD; catalyst: Glycerol-3-phosphate dehydrogenase [NAD(+)], cytoplasmic (Gpd1)
2. Osbondoyl-CoA + Glycerol 3-phosphate => Coenzyme A + LysoPA(22:5(4Z,7Z,10Z,13Z,16Z)/0:0); catalyst: Glycerol-3-phosphate acyltransferase (Gpam)
3. LysoPA(22:5(4Z,7Z,10Z,13Z,16Z)/0:0) + Stearoyl-CoA => PA(22:5(4Z,7Z,10Z,13Z,16Z)/18:0) + Coenzyme A; catalyst: 1-Acyl-sn-glycerol-3-phosphate acyltransferase epsilon (Agpat5)
4. Cytidine triphosphate + PA(22:5(4Z,7Z,10Z,13Z,16Z)/18:0) => Pyrophosphate + CDP-DG(22:5(4Z,7Z,10Z,13Z,16Z)/18:0); catalyst: Phosphatidate cytidylyltransferase 2 (Cds2)
5. CDP-DG(22:5(4Z,7Z,10Z,13Z,16Z)/18:0) + Glycerol 3-phosphate => PGP(22:5(4Z,7Z,10Z,13Z,16Z)/18:0) + Cytidine monophosphate; catalyst: CDP-diacylglycerol--glycerol-3-phosphate 3-phosphatidyltransferase, mitochondrial (Pgs1)

## Proteins
Glycerol-3-phosphate dehydrogenase [NAD(+)], cytoplasmic (Gpd1, P13707); Glycerol-3-phosphate dehydrogenase [NAD(+)], cytoplasmic (Gpd1, Q5DTS5); 1-Acyl-sn-glycerol-3-phosphate acyltransferase epsilon (Agpat5, Q9D1E8); 1-acyl-sn-glycerol-3-phosphate acyltransferase epsilon (Agpat5, Q8CGN6); Phosphatidate cytidylyltransferase 2 (Cds2, Q99L43); Phosphatidate cytidylyltransferase 2 (Cds2, Q6NSU1); CDP-diacylglycerol--glycerol-3-phosphate 3-phosphatidyltransferase, mitochondrial (Pgs1, Q8BHF7); CDP-diacylglycerol--glycerol-3-phosphate 3-phosphatidyltransferase, mitochondrial (Pgs1, Q8R4R7); Phosphatidylglycerophosphatase and protein-tyrosine phosphatase 1 (Ptpmt1, Q66GT5); Phosphatidylglycerophosphatase and protein-tyrosine phosphatase 1 (Ptpmt1, Q9D622); Glycerol-3-phosphate acyltransferase; Cardiolipin synthase

## Genes in the diagram
Gpam, Crls1

## Metabolites
CDP-DG(16:0/14:0); CDP-DG(22:5(4Z,7Z,10Z,13Z,16Z)/18:0); Coenzyme A; Cytidine monophosphate; Cytidine triphosphate; Dihydroxyacetone phosphate; Glycerol 3-phosphate; Hydrogen Ion; LysoPA(22:5(4Z,7Z,10Z,13Z,16Z)/0:0); NAD; NADH; Osbondoyl-CoA; PA(22:5(4Z,7Z,10Z,13Z,16Z)/18:0); PG(16:0/16:0); PGP(22:5(4Z,7Z,10Z,13Z,16Z)/18:0); Phosphate; Pyrophosphate; Stearoyl-CoA; Water

## References
PMID 3027100, PMID 3755721, PMID 3015943, PMID 1721057, PMID 16682971, PMID 16141072